# Porphyrin metabolism - Acinetobacter baumannii BJAB0868
KEGG pathway abaj00860
Organism: Acinetobacter baumannii BJAB0868 (Prokaryotes > Bacteria > other Gammaproteobacteria > Acinetobacter)
Projected from a reference pathway through KEGG orthologs, so not all of it need apply to this organism.
Only part of this genome's gene assignments is listed here.
Class: Metabolism > Metabolism of cofactors and vitamins

Heme biosynthesis, plants and bacteria, glutamate => heme (module M00121, complete in this genome)
(1) L-Glutamate => L-Glutamyl-tRNA(Glu). tRNA(Glu) + L-Glutamate + ATP <=> L-Glutamyl-tRNA(Glu) + Diphosphate + AMP (R05578, EC 6.1.1.17). Catalysed by glutamyl-tRNA synthetase: BJAB0868_03453.
(2) L-Glutamyl-tRNA(Glu) => (S)-4-Amino-5-oxopentanoate. L-Glutamyl-tRNA(Glu) + NADPH + H+ <=> (S)-4-Amino-5-oxopentanoate + tRNA(Glu) + NADP+ (R04109, EC 1.2.1.70). Catalysed by glutamyl-tRNA reductase: BJAB0868_00850.
(3) (S)-4-Amino-5-oxopentanoate => 5-Aminolevulinate. 5-Aminolevulinate <=> (S)-4-Amino-5-oxopentanoate (R02272, EC 5.4.3.8). Catalysed by glutamate-1-semialdehyde 2,1-aminomutase: BJAB0868_02710.
(4) 5-Aminolevulinate => Porphobilinogen. 2 5-Aminolevulinate <=> Porphobilinogen + 2 H2O (R00036, EC 4.2.1.24). Catalysed by porphobilinogen synthase: BJAB0868_00916.
(5) Porphobilinogen => Hydroxymethylbilane. 4 Porphobilinogen + H2O <=> Hydroxymethylbilane + 4 Ammonia (R00084, EC 2.5.1.61). Catalysed by hydroxymethylbilane synthase: BJAB0868_00331.
(6) Hydroxymethylbilane => Uroporphyrinogen III. Hydroxymethylbilane <=> Uroporphyrinogen III + H2O (R03165, EC 4.2.1.75). Catalysed by uroporphyrinogen-III synthase: BJAB0868_00332.
(7) Uroporphyrinogen III => Coproporphyrinogen III. Uroporphyrinogen III <=> Coproporphyrinogen III + 4 CO2 (R03197, EC 4.1.1.37). Catalysed by uroporphyrinogen decarboxylase: BJAB0868_02608.
(8) Coproporphyrinogen III => Protoporphyrinogen IX. Coproporphyrinogen III + Oxygen <=> Protoporphyrinogen IX + 2 CO2 + 2 H2O (R03220, EC 1.3.3.3). Catalysed by coproporphyrinogen III oxidase: BJAB0868_03354.
(9) Protoporphyrinogen IX => Protoporphyrin. Reaction R03222 or R09489 or R12605.
(10) Protoporphyrin => Heme. Protoporphyrin + Fe2+ <=> Heme + 2 H+ (R00310, EC 4.98.1.1). Catalysed by protoporphyrin/coproporphyrin ferrochelatase: BJAB0868_00440.

Siroheme biosynthesis, glutamyl-tRNA => siroheme (module M00846, complete in this genome)
(1) L-Glutamyl-tRNA(Glu) => (S)-4-Amino-5-oxopentanoate. Reaction R04109 (BJAB0868_00850), as in step 2 of module M00121.
(2) (S)-4-Amino-5-oxopentanoate => 5-Aminolevulinate. Reaction R02272 (BJAB0868_02710), as in step 3 of module M00121.
(3) 5-Aminolevulinate => Porphobilinogen. Reaction R00036 (BJAB0868_00916), as in step 4 of module M00121.
(4) Porphobilinogen => Hydroxymethylbilane. Reaction R00084 (BJAB0868_00331), as in step 5 of module M00121.
(5) Hydroxymethylbilane => Uroporphyrinogen III. Reaction R03165 (BJAB0868_00332), as in step 6 of module M00121.
(6) Uroporphyrinogen III => Precorrin 2. 2 S-Adenosyl-L-methionine + Uroporphyrinogen III <=> 2 S-Adenosyl-L-homocysteine + Precorrin 2 (R03194, EC 2.1.1.107). Catalysed by uroporphyrin-III C-methyltransferase / precorrin-2 dehydrogenase / sirohydrochlorin ferrochelatase: BJAB0868_02944.
(7) Precorrin 2 => Sirohydrochlorin. Precorrin 2 + NAD+ <=> Sirohydrochlorin + NADH + H+ (R03947, EC 1.3.1.76). Catalysed by uroporphyrin-III C-methyltransferase / precorrin-2 dehydrogenase / sirohydrochlorin ferrochelatase: BJAB0868_02944.
(8) Sirohydrochlorin => Siroheme. Siroheme + 2 H+ <=> Fe2+ + Sirohydrochlorin (R02864, EC 4.99.1.4). Catalysed by uroporphyrin-III C-methyltransferase / precorrin-2 dehydrogenase / sirohydrochlorin ferrochelatase: BJAB0868_02944.

Cobalamin biosynthesis, cobyrinate a,c-diamide => cobalamin (module M00122, partly present)
(1) Cob(II)yrinate a,c diamide => Adenosyl cobyrinate a,c diamide. 2 ATP + 2 Cob(II)yrinate a,c diamide + [Reduced NADPH---hemoprotein reductase] <=> 2 Triphosphate + 2 Adenosyl cobyrinate a,c diamide + [Oxidized NADPH---hemoprotein reductase] (R12184, EC 2.5.1.17). Catalysed by cob(I)alamin adenosyltransferase: BJAB0868_03173.
(2) Adenosyl cobyrinate a,c diamide => Adenosyl cobyrinate hexaamide. Reaction R05225.
(3) Adenosyl cobyrinate hexaamide => Adenosyl cobinamide. Reaction R07302.
(4) Adenosyl cobinamide => Adenosyl cobinamide phosphate. Adenosyl cobinamide + ATP <=> Adenosyl cobinamide phosphate + ADP (R05221, EC 2.7.1.156). Catalysed by adenosylcobinamide kinase / adenosylcobinamide-phosphate guanylyltransferase: BJAB0868_01809. Alternatively: Adenosyl cobinamide + GTP <=> Adenosyl cobinamide phosphate + GDP (R06558, EC 2.7.1.156). Catalysed by adenosylcobinamide kinase / adenosylcobinamide-phosphate guanylyltransferase: BJAB0868_01809.
(5) Adenosyl cobinamide phosphate => Adenosine-GDP-cobinamide. Adenosyl cobinamide phosphate + GTP <=> Adenosine-GDP-cobinamide + Diphosphate (R05222, EC 2.7.7.62). Catalysed by adenosylcobinamide kinase / adenosylcobinamide-phosphate guanylyltransferase: BJAB0868_01809.
(6) New starting compound: Dimethylbenzimidazole => N1-(5-Phospho-alpha-D-ribosyl)-5,6-dimethylbenzimidazole. Nicotinate D-ribonucleotide + Dimethylbenzimidazole <=> Nicotinate + N1-(5-Phospho-alpha-D-ribosyl)-5,6-dimethylbenzimidazole + H+ (R04148, EC 2.4.2.21). Catalysed by nicotinate-nucleotide--dimethylbenzimidazole phosphoribosyltransferase: BJAB0868_01810.
(7) N1-(5-Phospho-alpha-D-ribosyl)-5,6-dimethylbenzimidazole => alpha-Ribazole. N1-(5-Phospho-alpha-D-ribosyl)-5,6-dimethylbenzimidazole + H2O <=> alpha-Ribazole + Orthophosphate (R04594, EC 3.1.3.73). Catalysed by alpha-ribazole phosphatase: BJAB0868_01811.
(8) Adenosine-GDP-cobinamide + alpha-Ribazole => Cobamide coenzyme. Cobamide coenzyme + GMP <=> Adenosine-GDP-cobinamide + alpha-Ribazole (R05223, EC 2.7.8.26). Catalysed by adenosylcobinamide-GDP ribazoletransferase: BJAB0868_01813.

Further reactions
* Coproporphyrin III => Fe-coproporphyrin III. Fe-coproporphyrin III + 2 H+ <=> Coproporphyrin III + Fe2+ (R11329, EC 4.99.1.9). Catalysed by protoporphyrin/coproporphyrin ferrochelatase: BJAB0868_00440.
* Cob(I)yrinate a,c diamide => Adenosyl cobyrinate a,c diamide. Cob(I)yrinate a,c diamide + ATP <=> Adenosyl cobyrinate a,c diamide + Triphosphate (R05220, EC 2.5.1.17). Catalysed by cob(I)alamin adenosyltransferase: BJAB0868_03173.
* Uroporphyrinogen I => Coproporphyrinogen I. Uroporphyrinogen I <=> Coproporphyrinogen I + 4 CO2 (R04972, EC 4.1.1.37). Catalysed by uroporphyrinogen decarboxylase: BJAB0868_02608.
* Fe2+ => Fe3+. Oxygen + 4 Fe2+ + 4 H+ <=> 4 Fe3+ + 2 H2O (R00078, EC 1.16.3.1). Catalysed by bacterioferritin: BJAB0868_00818, BJAB0868_03424.
* Heme => Heme O. Heme + H2O + trans,trans-Farnesyl diphosphate <=> Heme O + Diphosphate (R07411, EC 2.5.1.141). Catalysed by heme o synthase: BJAB0868_02412.
* Heme => Biliverdin-IX-delta + Fe2+. Heme + 3 Reduced acceptor + 3 Oxygen <=> Biliverdin-IX-delta + CO + Fe2+ + 3 Acceptor + 3 H2O (R11816, EC 1.14.99.58). Catalysed by heme oxygenase (biliverdin-IX-beta and delta-forming): BJAB0868_01027.
* Heme => Biliverdin-IX-beta + Fe2+. Heme + 3 Reduced acceptor + 3 Oxygen <=> Biliverdin-IX-beta + CO + Fe2+ + 3 Acceptor + 3 H2O (R11817, EC 1.14.99.58). Catalysed by heme oxygenase (biliverdin-IX-beta and delta-forming): BJAB0868_01027.
* Cob(I)alamin => Cobamide coenzyme. ATP + Cob(I)alamin <=> Triphosphate + Cobamide coenzyme (R01492, EC 2.5.1.17). Catalysed by cob(I)alamin adenosyltransferase: BJAB0868_03173.
* Cobinamide => Adenosyl cobinamide. ATP + Cobinamide <=> Triphosphate + Adenosyl cobinamide (R07268, EC 2.5.1.17). Catalysed by cob(I)alamin adenosyltransferase: BJAB0868_03173.

Modules complete in this genome
* Heme biosynthesis, plants and bacteria, glutamate => heme (M00121)
* Siroheme biosynthesis, glutamyl-tRNA => siroheme (M00846)
